SRR9220085.asm1 (Gibbons-Lab/2021_microbiome_course_data): Purine metabolism
Organism: an organism or community that the file does not name
12 reactions and 8 genes.
The model file names no subsystems; reactions are grouped by the subsystem or pathway that their identifiers have in BiGG, VMH, KEGG or MetaCyc, so a group may be only a fragment of its pathway.

1. DGTP:pyruvate 2-O-phosphotransferase, cytosol, EC 2.7.1.40
   DGDP + H+ + Phosphoenolpyruvate -> DGTP + Pyruvate  (cytosol)
   Genes: k141_11_238

2. ANTDR
   ATP + Reduced FMN -> DATP + FMN C17H19N4O9P + H2O  (cytosol)
   Genes: k141_20_250

3. AP3S
   ADP + ATP + 4 H+ -> P1,P3-Bis(5-adenosyl) triphosphate + Diphosphate  (cytosol)
   Genes: k141_23_63

4. TPHAP
   H2O + P1,P3-Bis(5-adenosyl) triphosphate -> ADP + AMP + 5 H+  (cytosol)

5. ATAH_1
   Allantoate + H2O <-> (-)-Ureidoglycolate + Urea  (cytosol)

6. Deoxyguanosine kinase, EC 2.7.1.113, 2.7.1.145, 2.7.1.74
   ATP + Deoxyguanosine -> ADP + DGMP + H+  (cytosol)
   Genes: k141_11_82

7. GDPDPKE
   ATP + GTP + 6 H+ -> AMP + PppGpp  (cytosol)
   Genes: k141_20_35 or k141_20_65

8. GDTPR
   H2O + PppGpp -> 8 H+ + Phosphate + Guanosine 3',5'-bis(diphosphate)  (cytosol)
   Genes: k141_11_207 or k141_20_65

9. PPGPPDPE
   H2O + PppGpp -> GTP + 7 H+ + Diphosphate  (cytosol)
   Genes: k141_20_35

10. Ribosylpyrimidine nucleosidase, EC 3.2.2.1, 3.2.2.8
   Guanosine + H2O -> Guanine + D-Ribose  (cytosol)
   Genes: k141_11_59

11. RNTR2_2
   Reduced FMN + GTP -> DGTP + FMN C17H19N4O9P + H2O  (cytosol)
   Genes: k141_20_250

12. DATP:pyruvate O2-phosphotransferase Purine metabolism EC:2.7.1.40
   DADP + H+ + Phosphoenolpyruvate -> DATP + Pyruvate  (cytosol)
   Genes: k141_11_238